L-lysine degradation V in an organism or community that the file does not name
Subsystem of PC (cumbof/muODE), a genome-scale metabolic model of an organism or community that the file does not name. It holds 6 reactions and 3 genes.

1. glutamine racemase, EC 5.1.1.10, 5.1.1.1
   L-Glutamine <=> D-Glutamine  (cytosol)
   Genes: CP102288_1_173 or CP102288_1_2708
   KEGG R00579; MetaNetX MNXR106589

2. serine racemase, EC 5.1.1.10, 5.1.1.1
   L-Serine <=> D-Serine  (cytosol)
   Genes: CP102288_1_173 or CP102288_1_2708
   KEGG R00589; MetaNetX MNXR104348

3. ornithine racemase, EC 5.1.1.10, 5.1.1.1
   Ornithine <=> D-Ornithine  (cytosol)
   Genes: CP102288_1_173 or CP102288_1_2708
   KEGG R00672; MetaNetX MNXR106636

4. 2-Amino-3-mercaptopropionic acid racemase, EC 5.1.1.10, 5.1.1.1
   L-Cysteine <=> D-Cysteine  (cytosol)
   Genes: CP102288_1_173 or CP102288_1_2708
   KEGG R00903; MetaNetX MNXR106740

5. L-2-Aminoadipate:2-oxoglutarate aminotransferase, EC 2.6.1.39
   2-Oxoglutarate + L-2-Aminoadipate <=> L-Glutamate + 2-Oxoadipate  (cytosol)
   Genes: CP102288_1_16
   KEGG R01939; MetaNetX MNXR95160

6. amino-acid racemase, EC 5.1.1.10, 5.1.1.1
   L-Amino acid <=> D-Amino acid  (cytosol)
   Genes: CP102288_1_173 or CP102288_1_2708
   KEGG R01265; MetaNetX MNXR106895

Genes: CP102288_1_173, CP102288_1_2708, CP102288_1_16